One subsystem of ModelinRefCondition_g3p (SystemsBioinformatics/cbmpy), a genome-scale metabolic model of an organism or community that the file does not name: 40 reactions.
The model file names no subsystems; reactions are grouped by the subsystem or pathway that their identifiers have in BiGG, VMH, KEGG or MetaCyc, so a group may be only a fragment of its pathway.

reaction | equation | compartment | EC | gene rule | PMID
nicotinate-nucleotide adenylyltransferase reversible | ATP + H+ + Nicotinate D-ribonucleotide <-> Diphosphate + Deamino-NAD+ | cytosol | 2.7.7.1, 2.7.7.18 | - | -
5'-nucleotidase (AMP) | H2O + AMP -> Phosphate + Adenosine | cytosol | 3.1.3.5 | - | -
purine-nucleoside phosphorylase (Adenosine) | Phosphate + Adenosine <-> Adenine + alpha-D-Ribose 1-phosphate | cytosol | 2.4.2.1 | - | -
adenine phosphoribosyltransferase | Adenine + 5-Phospho-alpha-D-ribose 1-diphosphate -> Diphosphate + AMP | cytosol | 2.4.2.7, 2.4.2.8 | - | -
ribonucleoside-diphosphate reductase (UDP) | UDP + Reduced thioredoxin -> H2O + dUDP + Oxidized thioredoxin | cytosol | 1.17.4.1 | - | -
nucleoside-diphosphate kinase (ATP_dUDP) | ATP + dUDP <-> ADP + dUTP | cytosol | 2.7.4.6 | - | -
uridylate kinase (dUMP) | ATP + dUMP <-> ADP + dUDP | cytosol | 2.7.4.13, 2.7.4.4, 2.7.4.9 | - | -
thymidylate synthase | 5,10-Methylenetetrahydrofolate + dUMP -> 7,8-Dihydrofolate + dTMP | cytosol | 2.1.1.45 | - | -
dTMP kinase | ATP + dTMP <-> ADP + dTDP | cytosol | 2.7.4.12, 2.7.4.13, 2.7.4.9 | - | -
nucleoside-diphosphate kinase (ATP_dTDP) | ATP + dTDP <-> ADP + dTTP | cytosol | 2.7.4.6 | - | -
nucleoside-diphosphate kinase (ATP_UDP) | ATP + UDP <-> ADP + UTP | cytosol | 2.7.4.6 | - | -
Nucleoside triphosphate pyrophosphorylase (utp) | H2O + UTP -> H+ + Diphosphate + UMP | cytosol | 3.6.1.8, 3.6.1.9 | - | -
UMP kinase | ATP + UMP <-> ADP + UDP | cytosol | 2.7.4.14, 2.7.4.22, 2.7.4.4 | - | -
nucleoside-diphosphate kinase (ATP_GDP) | ATP + GDP <-> ADP + GTP | cytosol | 2.7.4.6 | - | -
pyruvate kinase(3) | H+ + GDP + Phosphoenolpyruvate -> GTP + Pyruvate | cytosol | 2.7.1.40 | - | -
pyruvate kinase(2) | H+ + Phosphoenolpyruvate + UDP -> Pyruvate + UTP | cytosol | 2.7.1.40 | - | -
guanylate cyclase | GTP -> Diphosphate + 3',5'-Cyclic GMP | cytosol | 4.6.1.1, 4.6.1.2 | - | -
ADPribose diphosphatase | H2O + ADPribose -> 2 H+ + AMP + alpha-D-Ribose 5-phosphate | cytosol | 3.6.1.13 | - | -
thymidine kinase (ATP_thymidine) | ATP + Thymidine -> ADP + H+ + dTMP | cytosol | 2.7.1.145, 2.7.1.21 | - | -
Nucleoside triphosphate pyrophosphorylase (itp) | ITP + H2O -> IMP + Diphosphate + H+ | cytosol | 3.6.1.-, 3.6.1.8, 3.6.1.9 | - | -
ribonucleoside-diphosphate reductase (GDP) | GDP + Reduced thioredoxin -> H2O + dGDP + Oxidized thioredoxin | cytosol | 1.17.4.1 | - | -
nucleoside-diphosphate kinase (ATP_dGDP) | ATP + dGDP <-> ADP + dGTP | cytosol | 2.7.4.6 | - | -
Nucleoside triphosphate tripolyhydrolase | H2O + dGTP -> Inorganic triphosphate + Deoxyguanosine | cytosol | 3.1.5.1 | - | -
ribonucleoside-diphosphate reductase (ADP) | ADP + Reduced thioredoxin -> H2O + dADP + Oxidized thioredoxin | cytosol | 1.17.4.1 | - | -
nucleoside-diphosphate kinase (ATP_dADP) | ATP + dADP <-> ADP + dATP | cytosol | 2.7.4.6 | - | -
cytidylate kinase (CMP) | ATP + CMP <-> ADP + CDP | cytosol | 2.7.4.14, 2.7.4.25 | - | -
nucleoside-diphosphate kinase (ATP_CDP) | ATP + CDP <-> ADP + CTP | cytosol | 2.7.4.6 | - | -
Nucleoside triphosphate pyrophosphorylase (ctp) | H2O + CTP -> H+ + Diphosphate + CMP | cytosol | 3.6.1.65, 3.6.1.8, 3.6.1.9 | - | -
pyruvate kinase(4) | H+ + CDP + Phosphoenolpyruvate -> Pyruvate + CTP | cytosol | 2.7.1.40 | - | -
ribonucleoside-diphosphate reductase (CDP) | CDP + Reduced thioredoxin -> H2O + dCDP + Oxidized thioredoxin | cytosol | 1.17.4.1 | - | -
nucleoside-diphosphate kinase (ATP_dCDP) | ATP + dCDP <-> ADP + dCTP | cytosol | 2.7.4.6 | - | -
dCTP deaminase | H+ + H2O + dCTP -> Ammonium + dUTP | cytosol | 3.5.4.13 | - | -
5'-nucleotidase (CMP) | H2O + CMP -> Phosphate + Cytidine | cytosol | 3.1.3.5, 3.1.3.91 | - | -
adenylate kinase | ATP + AMP <-> 2 ADP | cytosol | 2.7.4.3 | - | -
Nucleoside triphosphate pyrophosphorylase (gtp) | H2O + GTP -> H+ + Diphosphate + GMP | cytosol | 3.6.1.-, 3.6.1.8, 3.6.1.9 | - | -
guanylate kinase (GMP_ATP) | ATP + GMP <-> ADP + GDP | cytosol | 2.7.4.8 | - | -
adenylate cyclase | ATP -> Diphosphate + 3',5'-Cyclic AMP, Adenosine 3[-,5[-cyclic monophosphate, Cyclic adenylic acid | cytosol | 4.6.1.1 | - | -
AMP nucleosidase | H2O + AMP -> alpha-D-Ribose 5-phosphate + Adenine | cytosol | 3.2.2.4 | - | -
Cytosine deaminase | H+ + H2O + Cytosine -> Ammonium + Uracil | cytosol | 3.5.4.1 | - | -
uracil phosphoribosyltransferase | 5-Phospho-alpha-D-ribose 1-diphosphate + Uracil -> Diphosphate + UMP | cytosol | 2.4.2.9 | - | -

Subsystem: Nucleotide Salvage Pathway